One subsystem of AGORA2 Escherichia coli DEC1D, a genome-scale metabolic model of Escherichia coli DEC1D, version 2.01: 85 reactions and 72 genes.

1. 2,3-Cyclic UMP 3-nucleotidohydrolase, EC 3.1.4.16
   2,3-cyclic UMP(1-) + H2O => 3-UMP(2-) + H+  (cytosol)
   Genes: BC41_RS22230

2. 2,3-Cyclic CMP 3-nucleotidohydrolase, EC 3.1.4.16
   2,3-Cyclic CMP + H2O => 3-cmp + H+  (cytosol)
   Genes: BC41_RS22230

3. 2,3-Cyclic AMP 3-nucleotidohydrolase, EC 3.1.4.16
   2,3-Cyclic AMP + H2O => 3-AMP(2-) + H+  (cytosol)
   Genes: BC41_RS22230

4. 2,3-Cyclic GMP 3-nucleotidohydrolase, EC 3.1.4.16
   2,3-Cyclic GMP + H2O => 3-GMP + H+  (cytosol)
   Genes: BC41_RS22230

5. Adenylate Kinase, EC 2.7.4.3
   AMP + ATP <=> 2 ADP  (cytosol)
   Genes: 868136.3.1036_17.peg

6. adenylate kinase (Inorganic triphosphate), EC 2.7.4.3
   AMP + triphosphate(5-) <=> ADP + Diphosphate  (cytosol)
   Genes: WP_001313630.1 or BC41_RS19340

7. Adentylate Kinase (GTP), EC 2.7.4.10, 2.7.4.4
   AMP + GTP <=> ADP + GDP  (cytosol)
   Genes: 868136.3.1036_17.peg

8. Adenylate Cyclase, EC 4.6.1.1
   ATP => 3,5-cyclic AMP(1-) + Diphosphate  (cytosol)
   Genes: (BC41_RS01580 or WP_000281694.1 or BC41_RS05960) or (BC41_RS01580 or WP_000281694.1 or BC41_RS05960)

9. 3, 5-Cyclic-Nucleotide Phosphodiesterase, EC 3.1.4.17, 3.1.4.53
   3,5-cyclic AMP(1-) + H2O => AMP + H+  (cytosol)
   Genes: BC41_RS06050

10. ADPribose Diphosphatase, EC 3.6.1.13
   ADPribose + H2O => AMP + 2 H+ + alpha-D-Ribose 5-phosphate  (cytosol)
   Genes: BC41_RS06040

11. AMP nucleosidase, EC 3.2.2.4
   AMP + H2O => Adenine + alpha-D-Ribose 5-phosphate  (cytosol)
   Genes: BC41_RS11380 or WP_001060231.1

12. Purine-Nucleoside Phosphorylase (Adenosine), EC 2.4.2.1
   Adenosine + phosphate <=> Adenine + alpha-D-Ribose 1-phosphate  (cytosol)
   Genes: BC41_RS21660 or BC41_RS09115 or (WP_000283878.1 or WP_000224879.1)

13. Purine-Nucleoside Phosphorylase (Xanthosine), EC 2.4.2.-, 2.4.2.1
   phosphate + xanthosine <=> alpha-D-Ribose 1-phosphate + Xanthine  (cytosol)
   Genes: BC41_RS21660 or BC41_RS09115 or (WP_000224879.1 or WP_000283878.1)

14. Ap4A hydrolase, EC 3.6.1.41
   P(1),P(4)-bis(5-adenosyl) tetraphosphate(4-) + H2O => 2 ADP + 2 H+  (cytosol)
   Genes: BC41_RS21340

15. 3, 5-Bisphosphate Nucleotidase, EC 3.1.3.7, 3.1.3.97
   H2O + adenosine 3,5-bismonophosphate(4-) => AMP + phosphate  (cytosol)
   Genes: BC41_RS22225

16. 3,5-Cyclic-nucleotide 5-nucleotidohydrolase
   3,5-Cyclic nucleotide + H2O <=> Nucleoside 5-phosphate  (cytosol)
   Genes: BC41_RS06050

17. ATPcytidine 5-Phosphotransferase, EC 2.7.1.213, 2.7.1.48
   ATP + Cytidine => ADP + CMP + H+  (cytosol)
   Genes: BC41_RS10850 or WP_001295424.1 or (BC41_RS07340 or WP_000808354.1)

18. cytidine kinase (GTP), EC 2.7.1.213, 2.7.1.48
   Cytidine + GTP => CMP + GDP + H+  (cytosol)
   Genes: BC41_RS10850 or WP_001295424.1 or (BC41_RS07340 or WP_000808354.1)

19. Cytidylate Kinase (CMP), EC 2.7.4.14, 2.7.4.25
   ATP + CMP <=> ADP + CDP  (cytosol)
   Genes: WP_000125016.1 or BC41_RS17115

20. adenylate kinase (CTP)
   AMP + CTP <=> ADP + CDP  (cytosol)
   Genes: 868136.3.1036_17.peg

21. Nucleoside-Diphosphate Kinase (ATP:CDP), EC 2.7.4.6
   ATP + CDP <=> ADP + CTP  (cytosol)
   Genes: BC41_RS08625 or WP_000963849.1

22. dCTP deaminase, EC 3.5.4.13
   CTP + H2O + H+ => Ammonium + UTP  (cytosol)
   Genes: WP_001234767.1 or BC41_RS10855

23. CTP Synthase (NH3), EC 6.3.4.2
   ATP + Ammonium + UTP => ADP + CTP + 2 H+ + phosphate  (cytosol)
   Genes: BC41_RS07455 or (WP_000207680.1 or BC41_RS05415)

24. ribonucleoside-triphosphate reductase (CTP), EC 1.17.4.2
   CTP + Reduced thioredoxin => dCTP + H2O + Oxidized thioredoxin  (cytosol)
   Genes: BC41_RS22125

25. adenylate kinase (dCTP)
   AMP + dCTP <=> ADP + dCDP  (cytosol)
   Genes: 868136.3.1036_17.peg

26. Cytidylate Kinase (dCMP), EC 2.7.4.13, 2.7.4.14, 2.7.4.25
   ATP + dCMP <=> ADP + dCDP  (cytosol)
   Genes: BC41_RS17115 or WP_000125016.1

27. Nucleoside-Diphosphate Kinase (ATP:dCDP), EC 2.7.4.6
   ATP + dCDP <=> ADP + dCTP  (cytosol)
   Genes: BC41_RS08625 or WP_000963849.1

28. dCTP deaminase, EC 3.5.4.13
   dCTP + H2O + H+ => dUTP + Ammonium  (cytosol)
   Genes: BC41_RS10855 or WP_001234767.1

29. adenylate kinase (dUTP)
   AMP + dUTP <=> ADP + dUDP  (cytosol)
   Genes: 868136.3.1036_17.peg

30. Nucleoside-Diphosphate Kinase (ATP:dUDP), EC 2.7.4.6
   ATP + dUDP <=> ADP + dUTP  (cytosol)
   Genes: BC41_RS08625 or WP_000963849.1

31. ATP:dUMP Phosphotransferase, EC 3.2.1.18
   ATP + dUMP <=> ADP + dUDP  (cytosol)
   Genes: BC41_RS02500 or BC41_RS22820 or WP_001295237.1

32. UTPcytidine 5-phosphotransferase, EC 2.7.1.48
   Cytidine + UTP => CMP + H+ + UDP  (cytosol)
   Genes: BC41_RS10850 or WP_001295424.1 or (WP_000808354.1 or BC41_RS07340)

33. Nucleoside-Diphosphate Kinase (ATP:UDP), EC 2.7.4.6
   ATP + UDP <=> ADP + UTP  (cytosol)
   Genes: 868136.3.3419_16.peg

34. ribonucleoside-triphosphate reductase (UTP), EC 1.17.4.2
   Reduced thioredoxin + UTP => dUTP + H2O + Oxidized thioredoxin  (cytosol)
   Genes: BC41_RS22125

35. Uridine triphosphate:AMP phosphotransferase, EC 2.7.4.10
   AMP + UTP <=> ADP + UDP  (cytosol)
   Genes: 868136.3.1036_17.peg

36. Ribonucleoside-Diphosphate Reductase (CDP), EC 1.17.4.1
   CDP + Reduced thioredoxin => dCDP + H2O + Oxidized thioredoxin  (cytosol)
   Genes: BC41_RS09880 or (BC41_RS07970 and BC41_RS07980 and BC41_RS07975) or BC41_RS09885

37. Deoxyguanylate Kinase (dGMP:ATP), EC 2.7.4.12, 2.7.4.13, 2.7.4.8
   ATP + dGMP <=> ADP + dGDP  (cytosol)
   Genes: (BC41_RS22820 or WP_001295237.1 or BC41_RS02500) or (BC41_RS02500 or BC41_RS22820 or WP_001295237.1)

38. adenylate kinase (dGTP)
   AMP + dGTP <=> ADP + dGDP  (cytosol)
   Genes: 868136.3.1036_17.peg

39. Nucleoside-Diphosphate Kinase (ATP:dGDP), EC 2.7.4.6
   ATP + dGDP <=> ADP + dGTP  (cytosol)
   Genes: BC41_RS08625 or WP_000963849.1

40. Deoxyuridine Kinase (ATP:Deoxyuridine), EC 2.7.1.145, 2.7.1.21
   ATP + Deoxyuridine => ADP + dUMP + H+  (cytosol)
   Genes: (WP_000068076.1 or BC41_RS14805) or WP_001173653.1

41. Thymidylate Synthase, EC 2.1.1.45
   dUMP + 5,10-Methylenetetrahydrofolate => 7,8-Dihydrofolate + dTMP  (cytosol)
   Genes: 868136.3.3743_20.peg

42. DTMP Kinase, EC 2.7.4.12, 2.7.4.13, 2.7.4.9
   ATP + dTMP => ADP + dTDP  (cytosol)
   Genes: BC41_RS15960 or WP_001257002.1

43. adenylate kinase (dTTP)
   AMP + dTTP <=> ADP + dTDP  (cytosol)
   Genes: 868136.3.1036_17.peg

44. Nucleoside-Diphosphate Kinase (ATP:dTDP), EC 2.7.4.6
   ATP + dTDP <=> ADP + dTTP  (cytosol)
   Genes: BC41_RS08625 or WP_000963849.1

45. Deoxyuridine Phosphorylase, EC 2.4.2.1, 2.4.2.2, 2.4.2.3, 2.4.2.4
   Deoxyuridine + phosphate <=> 2-Deoxy-D-ribose 1-phosphate + uracil  (cytosol)
   Genes: BC41_RS21660 or (WP_000224879.1 or WP_000283878.1)

46. guanosine-5-triphosphate,3-diphosphate diphosphatase, EC 3.6.1.40
   Guanosine 3-diphosphate 5-triphosphate + H2O => H+ + phosphate + Guanosine 3,5-bis(diphosphate)  (cytosol)
   Genes: BC41_RS01715 or WP_001314257.1

47. guanosine-3,5-bis(diphosphate) 3-diphosphatase, EC 3.1.7.2
   H2O + Guanosine 3,5-bis(diphosphate) => GDP + Diphosphate  (cytosol)
   Genes: BC41_RS07435 or BC41_RS02490

48. GTP:GTP guanylyltransferase
   2 GTP + H+ <=> Bis(5-guanosyl) tetraphosphate/GppppG + Diphosphate  (cytosol)
   Genes: WP_000111472.1

49. Inosine hydrolase, EC 3.2.2.8
   H2O + Inosine => Hypoxanthine + D-ribose  (cytosol)
   Genes: BC41_RS21450 or BC41_RS10240

50. hypoxanthine dehydrogenase, EC 1.17.1.4
   H2O + Hypoxanthine + NAD+ => H+ + NADH + Xanthine  (cytosol)
   Genes: BC41_RS07105 or BC41_RS07100

51. Nucleoside-Diphosphate Kinase (ATP:GDP), EC 2.7.4.6
   ATP + GDP <=> ADP + GTP  (cytosol)
   Genes: BC41_RS08625 or WP_000963849.1

52. Nucleoside-Diphosphate Kinase (ATP:DIDP), EC 2.7.4.6
   ATP + dIDP <=> ADP + dITP(4-)  (cytosol)
   Genes: WP_000963849.1

53. ATP:nucleoside-phosphate phosphotransferase
   ATP + Nucleoside phosphate <=> ADP + Nucleoside diphosphate  (cytosol)
   Genes: WP_001295237.1 or BC41_RS22820 or BC41_RS02500

54. 5-Nucleotidase (dAMP), EC 3.1.3.5, 3.1.3.89
   dAMP(2-) + H2O => 2-deoxyadenosine + phosphate  (cytosol)
   Genes: BC41_RS00820 or BC41_RS00830 or BC41_RS19310 or BC41_RS00835

55. Deoxyadenosine Deaminase, EC 3.5.4.4
   2-deoxyadenosine + H2O + H+ => Deoxyinosine + Ammonium  (cytosol)
   Genes: WP_000567515.1 or BC41_RS13060

56. 5-Nucleotidase (AMP), EC 3.1.3.5
   AMP + H2O => Adenosine + phosphate  (cytosol)
   Genes: BC41_RS00835 or BC41_RS00820 or BC41_RS00830 or BC41_RS19310

57. Adenosine Kinase, EC 2.7.1.20, 2.7.1.74
   Adenosine + ATP => ADP + AMP + H+  (cytosol)
   Genes: BC41_RS21070 or WP_001269526.1

58. 5-Nucleotidase (dGMP), EC 3.1.3.5, 3.1.3.89
   dGMP + H2O => Deoxyguanosine + phosphate  (cytosol)
   Genes: BC41_RS00820 or BC41_RS00830 or BC41_RS19310 or BC41_RS00835

59. 3, 5-Cyclic-Nucleotide Phosphodiesterase, EC 3.1.4.17, 3.1.4.35
   3,5-cyclic GMP(1-) + H2O => GMP + H+  (cytosol)
   Genes: BC41_RS06050

60. Guanylate Kinase (GMP:ATP), EC 2.7.4.8
   ATP + GMP <=> ADP + GDP  (cytosol)
   Genes: (BC41_RS02500 or WP_001295237.1 or BC41_RS22820) or (BC41_RS22820 or WP_001295237.1 or BC41_RS02500)

61. guanylate kinase (GMPdATP), EC 2.7.4.8
   dATP + GMP <=> dADP + GDP  (cytosol)
   Genes: BC41_RS02500 or BC41_RS22820 or WP_001295237.1

62. adenylate kinase (dATP)
   AMP + dATP <=> ADP + dADP  (cytosol)
   Genes: 868136.3.1036_17.peg

63. Nucleoside-Diphosphate Kinase (ATP:dADP), EC 2.7.4.6
   ATP + dADP <=> ADP + dATP  (cytosol)
   Genes: BC41_RS08625 or WP_000963849.1

64. ATP:AMP Phosphotransferase Ec:2.7.4.11
   ATP + dAMP(2-) <=> ADP + dADP  (cytosol)
   Genes: BC41_RS19340 or WP_001313630.1

65. GMP Reductase, EC 1.7.1.7
   GMP + 2 H+ + NADPH => IMP + NADP+ + Ammonium  (cytosol)
   Genes: 868136.3.658.peg

66. Adenylosuccinate Synthase, EC 6.3.4.4
   L-aspartate + GTP + IMP => N6-(1,2-Dicarboxyethyl)-AMP + GDP + 2 H+ + phosphate  (cytosol)
   Genes: 868136.3.352.peg

67. IMP Dehydrogenase, EC 1.1.1.205
   H2O + IMP + NAD+ => H+ + NADH + Xanthosine 5-phosphate  (cytosol)
   Genes: 868136.3.3404_19.peg

68. GMP Synthase, EC 6.3.5.2
   ATP + L-glutamine + H2O + Xanthosine 5-phosphate => AMP + L-glutamate + GMP + 2 H+ + Diphosphate  (cytosol)
   Genes: 868136.3.3405_17.peg

69. 5-Nucleotidase (GMP), EC 3.1.3.5
   GMP + H2O => Guanosine + phosphate  (cytosol)
   Genes: BC41_RS00835 or BC41_RS00830 or BC41_RS19310 or BC41_RS00820

70. Guanosine ribohydrolase, EC 3.2.2.1
   Guanosine + H2O => Guanine + D-ribose  (cytosol)
   Genes: BC41_RS21450 or BC41_RS10240

71. guanosine kinase, EC 2.7.1.73
   ATP + Guanosine => ADP + GMP + H+  (cytosol)
   Genes: BC41_RS19325

72. Guanosine Aminohydrolase, EC 3.5.4.15
   Guanosine + H2O + H+ <=> Ammonium + xanthosine  (cytosol)
   Genes: BC41_RS11030

73. Xanthosine hydrolase, EC 3.2.2.8
   H2O + xanthosine => D-ribose + Xanthine  (cytosol)
   Genes: BC41_RS10240 or BC41_RS21450

74. 5-Nucleotidase (XMP), EC 3.1.3.5
   H2O + Xanthosine 5-phosphate => phosphate + xanthosine  (cytosol)
   Genes: BC41_RS19310 or BC41_RS00830 or BC41_RS00820 or BC41_RS00835

75. Ribonucleoside-Diphosphate Reductase (ADP), EC 1.17.4.1
   ADP + Reduced thioredoxin => dADP + H2O + Oxidized thioredoxin  (cytosol)
   Genes: BC41_RS09880 or (BC41_RS07975 and BC41_RS07980 and BC41_RS07970) or BC41_RS09885

76. Ribonucleoside-Diphosphate Reductase (GDP), EC 1.17.4.1
   GDP + Reduced thioredoxin => dGDP + H2O + Oxidized thioredoxin  (cytosol)
   Genes: BC41_RS09880 or (BC41_RS07980 and BC41_RS07970 and BC41_RS07975) or BC41_RS09885

77. Ribonucleoside-Diphosphate Reductase (UDP), EC 1.17.4.1
   Reduced thioredoxin + UDP => dUDP + H2O + Oxidized thioredoxin  (cytosol)
   Genes: BC41_RS09880 or (BC41_RS07980 and BC41_RS07970 and BC41_RS07975) or BC41_RS09885

78. ribonucleoside-triphosphate reductase (ATP), EC 1.17.4.2
   ATP + Reduced thioredoxin => dATP + H2O + Oxidized thioredoxin  (cytosol)
   Genes: BC41_RS22125

79. ribonucleoside-triphosphate reductase (GTP), EC 1.17.4.2
   GTP + Reduced thioredoxin => dGTP + H2O + Oxidized thioredoxin  (cytosol)
   Genes: BC41_RS22125

80. Sulfate Adenylyltransferase, EC 2.7.7.4
   ATP + H+ + sulfate => 5-adenylyl sulfate(2-) + Diphosphate  (cytosol)
   Genes: 868136.3.3658_9.peg or 868136.3.3659_10.peg

81. Adenylyl-Sulfate Kinase, EC 2.7.1.25
   5-adenylyl sulfate(2-) + ATP => ADP + H+ + Phosphoadenosine phosphosulfate  (cytosol)
   Genes: 868136.3.3657.peg

82. Thymidine Kinase (ATP:Thymidine), EC 2.7.1.145, 2.7.1.21
   ATP + Thymidine => ADP + dTMP + H+  (cytosol)
   Genes: (BC41_RS14805 or WP_000068076.1) or WP_001173653.1

83. UMP Kinase, EC 2.7.4.14, 2.7.4.22, 2.7.4.4
   ATP + UMP <=> ADP + UDP  (cytosol)
   Genes: (WP_001313630.1 or BC41_RS19340) or (BC41_RS22820 or WP_001295237.1 or BC41_RS02500)

84. ITPcytidine 5-phosphotransferase, EC 2.7.4.14
   Cytidine + ITP(3-) => CMP + H+ + IDP(3-)  (cytosol)
   Genes: (BC41_RS17115 or WP_000125016.1) or (WP_000808354.1 or BC41_RS07340)

85. Nucleoside-Diphosphate Kinase (ATP:IDP), EC 2.7.4.6
   ATP + IDP(3-) <=> ADP + ITP(3-)  (cytosol)
   Genes: BC41_RS08625 or WP_000963849.1

Genes: BC41_RS22230, 868136.3.1036_17.peg, WP_001313630.1, BC41_RS19340, BC41_RS01580, WP_000281694.1, BC41_RS05960, BC41_RS21070, WP_001269526.1, BC41_RS06040, 868136.3.3657.peg, 868136.3.352.peg, BC41_RS11380, WP_001060231.1, BC41_RS21340, BC41_RS22225, BC41_RS06050, BC41_RS07455, WP_000207680.1, BC41_RS05415, BC41_RS10850, WP_001295424.1, BC41_RS07340, WP_000808354.1, BC41_RS17115, WP_000125016.1, WP_000567515.1, BC41_RS13060, BC41_RS10855, WP_001234767.1, BC41_RS22820, WP_001295237.1, BC41_RS02500, BC41_RS15960, WP_001257002.1, WP_000068076.1, BC41_RS14805, WP_001173653.1, BC41_RS21660, WP_000224879.1, WP_000283878.1, 868136.3.658.peg, 868136.3.3405_17.peg, BC41_RS21450, BC41_RS10240, BC41_RS19325, BC41_RS01715, WP_001314257.1, WP_000111472.1, BC41_RS07105, BC41_RS07100, 868136.3.3404_19.peg, BC41_RS08625, WP_000963849.1, 868136.3.3419_16.peg, BC41_RS19310, BC41_RS00830, BC41_RS00820, BC41_RS00835, BC41_RS07435, BC41_RS02490, BC41_RS09115, BC41_RS09880, BC41_RS07975, BC41_RS07980, BC41_RS07970, BC41_RS09885, BC41_RS22125, 868136.3.3658_9.peg, 868136.3.3659_10.peg, 868136.3.3743_20.peg, BC41_RS11030

Subsystem: Nucleotide interconversion